Glutamate metabolism in Escherichia coli 95 0183
Subsystem of AGORA2 Escherichia coli 95 0183, a genome-scale metabolic model of Escherichia coli 95 0183, version 2.01. It holds 12 reactions and 19 genes.

1. D-Glutamate hydro-lyase (cyclizing) (GLUHL)
   D-Glutamate ⇌ 5-Oxo-D-proline + H2O  (cytosol)
   Genes: EC950183_RS09280

2. glutamate racemase (GLUR), EC 5.1.1.3
   D-Glutamate ⇌ L-glutamate  (cytosol)
   Genes: 1005406.3.4996.peg
   MetaNetX MNXR31606

3. 4-aminobutyrate transaminase (ABTAr), EC 2.6.1.19
   4-Aminobutanoate + 2-Oxoglutarate ⇌ L-glutamate + Succinic semialdehyde  (cytosol)
   Genes: EC950183_RS16040 or EC950183_RS09065
   MetaNetX MNXR30569

4. L-Alanine Transaminase (ALATA_L), EC 2.6.1.2
   2-Oxoglutarate + L-alanine ⇌ L-glutamate + Pyruvate  (cytosol)
   Genes: 1005406.3.3120.peg
   Rhea 19456; KEGG R00258; MetaNetX MNXR95698

5. ATP:L-glutamate 1-phosphotransferase (G1PT)
   ATP + L-glutamate + H+ ⇌ ADP + L-Glutamyl 1-phosphate  (cytosol)
   Genes: EC950183_RS07760 or WP_001301560.1

6. Glutamine Synthetase (GLNS), EC 6.3.1.2
   ATP + L-glutamate + Ammonium → ADP + L-glutamine + H+ + phosphate  (cytosol)
   Genes: 1005406.3.4880_18.peg
   Rhea 16172; KEGG R00253; MetaNetX MNXR100024

7. glutaminase (GLUN), EC 1.4.1.13, 1.4.7.1, 3.5.1.2, 3.5.1.38, 4.3.3.6, 6.3.4.2, 6.3.5.2, 6.3.5.4, 6.3.5.5
   L-glutamine + H2O → L-glutamate + Ammonium  (cytosol)
   Genes: 1005406.3.2156.peg or 1005406.3.794.peg
   Rhea 15892; KEGG R00256; MetaNetX MNXR100030

8. Glutamate Decarboxylase (GLUDC), EC 4.1.1.15
   L-glutamate + H+ → 4-Aminobutanoate + CO2  (cytosol)
   Genes: EC950183_RS04870 or (WP_000978640.1 or WP_001295380.1)
   Rhea 17788; KEGG R00261; MetaNetX MNXR95942

9. L-Glutamate:NADP+ oxidoreductase (transaminating) (GLUOX), EC 1.4.1.13
   2 L-glutamate + NADP+ ⇌ 2-Oxoglutarate + L-glutamine + H+ + NADPH  (cytosol)
   Genes: (EC950183_RS06355 or EC950183_RS09225) and EC950183_RS06360
   MetaNetX MNXR31609

10. glutamate synthase (NADH2) (GLUSx), EC 1.4.1.13
   2-Oxoglutarate + L-glutamine + H+ + NADH → 2 L-glutamate + NAD+  (cytosol)
   Genes: 1005406.3.4100_1.peg or 1005406.3.4101_2.peg
   MetaNetX MNXR31608

11. 1-pyrroline-5-carboxylate dehydrogenase (P5CD), EC 1.5.1.12
   1-Pyrroline-5-carboxylate + 2 H2O + NAD+ → L-glutamate + H+ + NADH  (cytosol)
   Genes: EC950183_RS18715
   MetaNetX MNXR69619

12. 1-pyrroline-5-carboxylate dehydrogenase (PUTA3), EC 1.5.1.12
   L-Glutamate 5-semialdehyde + H2O + NAD+ → L-glutamate + 2 H+ + NADH  (cytosol)
   Genes: EC950183_RS18715
   MetaNetX MNXR32297